Aminosugar metabolism in Sulfolobus solfataricus P2
Subsystem of AGORA 1.03 Sulfolobus solfataricus P2, a genome-scale metabolic model of Sulfolobus solfataricus P2. It holds 7 reactions and 6 genes.

1. N-Acetylneuraminate lyase (ACNML), EC 4.1.3.3
   N-acetylneuraminate -> N-acetyl-D-mannosamine + pyruvate  (cytosol)
   Genes: g.637.peg.1674 or g.637.peg.1674

2. N-Acetylglucosamine-6-Phosphate Deacetylase (AGDC), EC 3.5.1.25
   N-acetyl-D-glucosamine 6-phosphate(2-) + H2O -> acetate + D-Glucosamine 6-phosphate  (cytosol)
   Genes: g.637.peg.1000

3. Glutamine-Fructose-6-Phosphate Transaminase (GF6PTA), EC 2.6.1.16
   D-Fructose 6-phosphate + L-glutamine -> D-Glucosamine 6-phosphate + L-glutamate(1-)  (cytosol)
   Genes: 273057.1.peg.1138 or 273057.1.peg.343

4. UDP-N-Acetylglucosamine Diphosphorylase (UAGDP), EC 2.7.7.23
   N-Acetyl-D-glucosamine 1-phosphate + H+ + UTP -> Diphosphate + UDP-N-acetyl-alpha-D-glucosamine(2-)  (cytosol)
   Genes: 273057.1.peg.673

5. UDP-N-Acetylglucosamine 4-Epimerase (UAG4E), EC 5.1.3.2, 5.1.3.7
   UDP-N-acetyl-alpha-D-glucosamine(2-) <-> UDP-N-acetyl-D-galactosamine(2-)  (cytosol)
   Genes: g.637.peg.792

6. UDP-N-acetylglucosamine acyltransferase (UAGAAT), EC 2.3.1.129
   (R)-3-Hydroxytetradecanoyl-[acyl-carrier protein] + UDP-N-acetyl-alpha-D-glucosamine(2-) <-> acyl carrier protein + UDP-3-O-(3-hydroxytetradecanoyl)-N-acetylglucosamine  (cytosol)
   Genes: unknown gene

7. UDP-N-acetylglucosamine 1-carboxyvinyltransferase (EC 2.5.1.7) (UAGCVT_r)
   Phosphoenolpyruvate + UDP-N-acetyl-alpha-D-glucosamine(2-) <-> phosphate + UDP-N-acetyl-3-O-(1-carboxyvinyl)-D-glucosamine  (cytosol)
   Genes: unknown gene

Genes: g.637.peg.1674, g.637.peg.1000, 273057.1.peg.1138, 273057.1.peg.343, g.637.peg.792, 273057.1.peg.673